Organism: Saccharomyces cerevisiae S288C
Source: YMDB

Reactions of these enzymes among the pathway's metabolites
1. PA(12:0/14:0) + Hydrogen Ion + Cytidine triphosphate => Pyrophosphate + CDP-DG(12:0/14:0); enzyme: Phosphatidate cytidylyltransferase (CDS1), Phosphatidate cytidylyltransferase, mitochondrial (TAM41)
2. CDP-DG(12:0/14:0) + Glycerol 3-phosphate => PGP(16:0/16:0) + Hydrogen Ion + Cytidine monophosphate; enzyme: CDP-diacylglycerol--glycerol-3-phosphate 3-phosphatidyltransferase (PGS1)
3. PGP(16:0/16:0) + water => phosphate + PG(16:0/16:0); enzyme: Phosphatidylglycerophosphatase GEP4, mitochondrial (GEP4)
4. PG(16:0/16:0) + CDP-DG(16:0/26:1(9Z)) => Cytidine monophosphate + Hydrogen Ion + CL(12:0/14:0/16:0/26:1(9Z)); enzyme: Cardiolipin synthase (CRD1)
5. CL(12:0/14:0/16:0/26:1(9Z)) => 1-MLCL(0:0/12:0/14:0/16:0); enzyme: Cld1p (N1P9W4)
6. 2-MLCL(12:0/14:0/16:0/0:0) => CL(12:0/14:0/16:0/26:1(9Z)); enzyme: Taz1p (N1NWI7)

Proteins
Probable 1-acyl-sn-glycerol-3-phosphate acyltransferase (SLC1, YDL052C, P33333); Glycerol-3-phosphate O-acyltransferase 1 (GPT1, YBL011W, P32784); Glycerol-3-phosphate O-acyltransferase 2 (GPT2, YKR067W, P36148); Lysophospholipid acyltransferase (ALE1, YOR175C, Q08548); CDP-diacylglycerol--glycerol-3-phosphate 3-phosphatidyltransferase (PGS1, YCL004W, P25578); Phosphatidate cytidylyltransferase (CDS1, YBR029C, P38221); Cardiolipin synthase (CRD1, YDL142C, Q07560); Lipase 5 (TGL5, YOR081C, Q12043); Lipase 4 (TGL4, YKR089C, P36165); Phosphatidylglycerophosphatase GEP4, mitochondrial (GEP4, YHR100C, P38812); Taz1p (N1NWI7); Cld1p (N1P9W4); Mitochondrial distribution and morphology protein 35 (MDM35, YKL053C-A, O60200); Mitochondrial distribution and morphology protein 10 (MDM10, YAL010C, P18409); Maintenance of mitochondrial morphology protein 1 (MMM1, YLL006W, P41800); Mitochondrial distribution and morphology protein 34 (MDM34, YGL219C, P53083); Phosphatidate cytidylyltransferase, mitochondrial (TAM41, YGR046W, P53230); Protein UPS1, mitochondrial (UPS1, YLR193C, Q05776); Lysophosphatidic acid:oleoyl-CoA acyltransferase 1 (LOA1, YPR139C, Q06508); Mitochondrial distribution and morphology protein 12 (MDM12, YOL009C, Q92328)

Metabolites
Coenzyme A; Glycerol 3-phosphate; Pyrophosphate; LPA(16:0/0:0); Cytidine triphosphate; Palmityl-CoA; Dihydroxyacetone phosphate; Cytidine monophosphate; NADPH; NADP; hexadec-2-enoyl-CoA; palmitoyl-CoA; hydron; water; phosphate; PA(16:0/16:1(9Z)); CL(12:0/14:0/16:0/26:1(9Z)); 1-MLCL(0:0/12:0/14:0/16:0); 2-MLCL(12:0/14:0/16:0/0:0); CDP-DG(12:0/14:0); CDP-DG(16:0/26:1(9Z)); PA(12:0/14:0); PGP(16:0/16:0); PG(16:0/16:0); Glycerone phosphate

Pathway: Cardiolipin Biosynthesis CL(12:0/14:0/16:0/26:1(9Z)) (PW006209)